# De Novo Triacylglycerol Biosynthesis TG(22:0/14:0/20:3(8Z,11Z,14Z)) (PW143716)

Organism: Mus musculus
Category: Metabolic
Propagated by homology from PW036965

## Description
A triglyceride (TG, triacylglycerol, TAG, or triacylglyceride) is an ester derived from glycerol and three fatty acids. Triglycerides are the main constituents of body fat in humans and other animals, as well as vegetable fat. They are also present in the blood to enable the bidirectional transference of adipose fat and blood glucose from the liver, and are a major component of human skin oils. (Wikipedia) De novo biosynthesis of triglycerides is also known as the phosphatidic acid pathway, and it is mainly associated with the liver and adipose tissue. All membrane-localized enzymes are coloured dark green in the image. First, dihydroxyacetone phosphate (or glycerone phosphate) from glycolysis is used by the cytosolic enzyme glycerol-3-phosphate dehydrogenase [NAD(+)] to synthesize sn-glycerol 3-phosphate. Second, the mitochondrial outer membrane enzyme glycerol-3-phosphate acyltransferase esterifies an acyl-group to the sn-1 position of sn-glycerol 3-phosphate to form 1-acyl-sn-glycerol 3-phosphate (lysophosphatidic acid or LPA). The next three steps are localized to the endoplasmic reticulum membrane. The enzyme 1-acyl-sn-glycerol-3-phosphate acyltransferase converts LPA into phosphatidic acid (1,2-diacyl-sn-glycerol 3-phosphate) by esterifying an acyl-group to the sn-2 position of the glycerol backbone. Next, magnesium-dependent phosphatidate phosphatase catalyzes the conversion of phosphatidic acid into diacylglycerol. Last, the enzyme diacylglycerol O-acyltransferase synthesizes triacylglycerol from diacylglycerol and a fatty acyl-CoA.

## Reactions among these elements
1. Dihydroxyacetone phosphate + NADH => Glycerol 3-phosphate + NAD; catalyst: Glycerol-3-phosphate dehydrogenase [NAD(+)], cytoplasmic (Gpd1)
2. Docosanoyl-CoA + Glycerol 3-phosphate => Coenzyme A + LysoPA(22:0/0:0); catalyst: Glycerol-3-phosphate acyltransferase (Gpam)
3. LysoPA(22:0/0:0) + Tetradecanoyl-CoA  => Coenzyme A + PA(22:0/14:0); catalyst: 1-Acyl-sn-glycerol-3-phosphate acyltransferase (Agpat2)
4. PA(22:0/14:0) + Water => DG(22:0/14:0/0:0) + Phosphate; catalyst: Phosphatidate phosphatase (Lpin1)
5. DG(22:0/14:0/0:0) + Dihomo-γ-Linolenoyl-CoA => TG(22:0/14:0/20:3(8Z,11Z,14Z)) + Coenzyme A; catalyst: Diacylglycerol O-acyltransferase

## Proteins
Glycerol-3-phosphate dehydrogenase [NAD(+)], cytoplasmic (Gpd1, P13707); Glycerol-3-phosphate dehydrogenase [NAD(+)], cytoplasmic (Gpd1, Q5DTS5); Glycerol-3-phosphate acyltransferase; 1-acyl-sn-glycerol-3-phosphate acyltransferase

## Genes in the diagram
Gpam, Agpat1, Lpin1, Dgat1

## Metabolites
Coenzyme A; DG(22:0/14:0/0:0); Dihomo-γ-Linolenoyl-CoA; Dihydroxyacetone phosphate; Docosanoyl-CoA; Glycerol 3-phosphate; Hydrogen Ion; LysoPA(22:0/0:0); NAD; NADH; PA(22:0/14:0); Phosphate; Tetradecanoyl-CoA ; TG(22:0/14:0/20:3(8Z,11Z,14Z)); Water